Path2Models BMID000000141844: C5-Branched dibasic acid metabolism
Organism: Thermovibrio ammonificans (strain DSM 15698 / JCM 12110 / HB-1)
5 reactions and 8 genes.
The model assigns no subsystems; reactions are grouped by the KEGG pathway of their KEGG reaction, so a group may be only a fragment of its pathway. Arrows are two-way because the pipeline did not curate directions.

- H2O + citraconate(2-) <-> D-erythro-3-methylmalate(2-) in the intracellular. R03898 (EC 4.2.1.35), encoded by Theam_0201 or Theam_0347.
- NADH(2-) + CO(2) + 2-oxobutanoate <-> D-erythro-3-methylmalate(2-) + NAD(+) in the intracellular. (2R,3S)-3-methylmalate:NAD+ oxidoreductase (EC 1.1.1.85, 1.1.1.n5), encoded by Theam_0348.
- H2O + citraconate(2-) <-> D-citramalate(2-) in the intracellular. (R)-2-Methylmalate hydro-lyase (EC 4.2.1.35), encoded by Theam_0201 or Theam_0347.
- H(+) + 2 pyruvate <-> CO(2) + 2-acetyllactate in the intracellular. pyruvate:pyruvate acetaldehydetransferase (decarboxylating) (EC 2.2.1.6, 4.1.3.18), encoded by Theam_0460 or Theam_0461 or MetaCyc_GI3X_478_MONOMER.
- CoA + itaconate(2-) + ATP <-> itaconyl-CoA(5-) + ADP + phosphate in the intracellular. Itaconate:CoA ligase (ADP-forming) (EC 6.2.1.5), encoded by Theam_1408 or Theam_1409.

Genes: Theam_0201, Theam_0347, Theam_0348, Theam_0460, Theam_0461, MetaCyc_GI3X_478_MONOMER, Theam_1408, Theam_1409